AGORA2 Escherichia coli O104 H4 str 11 02913: genome-scale metabolic model of Escherichia coli O104 H4 str 11 02913 (version 2.01)
AGORA2 reconstructs the metabolism of human-associated microbes: drafts from KBase/ModelSEED refined with the DEMETER pipeline (Heinken et al. 2023, PMID 36658342).

The model has 3625 reactions, 3139 metabolites and 1398 genes. Metabolites by compartment: cytosol 2015, extracellular space 562, periplasm 562.

Subsystems (reactions, genes):
- Transport, periplasmatic: 1159, 0
- Exchange/demand reaction: 582, 116
- Glycerophospholipid metabolism: 205, 76
- Drug metabolism: 185, 4
- Fatty acid synthesis: 132, 11
- Nucleotide interconversion: 86, 74
- Arginine and proline metabolism: 44, 65
- Reactions with no subsystem: 41, 20
- Cell wall biosynthesis: 39, 36
- Glycolysis/gluconeogenesis: 38, 70
- Pyruvate metabolism: 35, 71
- Xenobiotics metabolism: 34, 43
- Pentose and glucuronate interconversions: 33, 48
- Phenylalanine metabolism: 33, 40
- Fructose and mannose metabolism: 33, 53
- Valine, leucine, and isoleucine metabolism: 32, 38
- Pentose phosphate pathway: 32, 44
- Lipopolysaccharide biosynthesis: 31, 32
- Methionine and cysteine metabolism: 30, 42
- Ubiquinone and other terpenoid-quinone biosynthesis: 29, 18
- Folate metabolism: 29, 36
- Citric acid cycle: 26, 38
- Starch and sucrose metabolism: 25, 29
- Flavonoid, isoflavonoid, and polyphenol metabolism: 24, 22
- Glycine, serine, alanine, and threonine metabolism: 23, 44
- Pyrimidine synthesis: 23, 22
- Lysine metabolism: 21, 24
- Fatty acid oxidation: 21, 22
- Vitamin B12 metabolism: 21, 14
- Glyoxylate and dicarboxylate metabolism: 20, 41
- Aminosugar metabolism: 20, 36
- NAD metabolism: 20, 27
- Terpenoid backbone biosynthesis: 20, 16
- Biotin metabolism: 19, 12
- Tryptophan metabolism: 18, 28
- Peptide metabolism: 18, 10
- Propanoate metabolism: 17, 30
- Purine catabolism: 17, 25
- Galactose metabolism: 17, 23
- Pyrimidine catabolism: 16, 20
- Histidine metabolism: 16, 18
- Vitamin B6 metabolism: 15, 19
- Miscellaneous: 15, 32
- Thiamine metabolism: 15, 23
- Vitamin B2 metabolism: 14, 18
- CoA synthesis: 13, 11
- Glutamate metabolism: 13, 23
- Sulfur metabolism: 13, 21
- Purine synthesis: 13, 13
- Sphingolipid metabolism: 13, 7
- Glutathione metabolism: 12, 24
- Alanine and aspartate metabolism: 12, 17
- Inositol phosphate metabolism: 11, 10
- Tyrosine metabolism: 9, 21
- Butanoate metabolism: 9, 8
- Urea cycle: 9, 20
- Heme synthesis: 9, 10
- Ascorbate and aldarate metabolism: 8, 10
- Beta-alanine metabolism: 8, 19
- N-glycan degradation: 7, 7
- Nitrogen metabolism: 7, 6
- Bile acid metabolism: 6, 2
- Plant polysaccharide degradation: 6, 6
- Nucleotide sugar metabolism: 6, 11
- Others: 6, 8
- Vitamin A metabolism: 6, 15
- Methane metabolism: 5, 6
- O-glycan degradation: 5, 3
- Unassigned: 5, 9
- Aminobenzoate degradation: 4, 5
- Nucleotide salvage pathway: 4, 6
- Phenylpropanoid biosynthesis: 4, 2
- Cholesterol metabolism: 4, 4
- Squalene and cholesterol synthesis: 4, 9
- Geraniol degradation: 4, 9
- Zeatin biosynthesis: 3, 4
- Fluorobenzoate degradation: 3, 1
- Benzoate degradation: 3, 2
- Steroid metabolism: 3, 5
- Tetrahydrobiopterin metabolism: 3, 2
- Fatty acid biosynthesis: 3, 2
- Selenoamino acid metabolism: 3, 5
- ROS detoxification: 3, 9
- Toluene degradation: 2, 3
- Atrazine degradation: 2, 2
- Oxidative phosphorylation: 2, 3
- Biosynthesis of siderophore group nonribosomal peptides: 2, 3
- Polyketide sugar unit biosynthesis: 2, 1
- Nicotine degradation: 2, 2
- Primary amine metabolism: 2, 2
- Diterpenoid biosynthesis: 2, 1
- tRNA Charging: 2, 3
- Bile acid synthesis: 2, 12
- Taurine and hypotaurine metabolism: 2, 7
- Histone phosphorylation: 2, 5
- Limonene and pinene degradation: 2, 3
- Naphthalene degradation: 2, 2
- CoA catabolism: 2, 3
- Carbon fixation pathways in prokaryotes: 1, 4
- Glycine, serine and threonine metabolism: 1, 1
- Ether lipid metabolism: 1, 1
- Transport, extracellular: 1, 0
- C5-branched dibasic acid metabolism: 1, 2
- Heparan sulfate degradation: 1, 2
- Glycosphingolipid metabolism: 1, 1
- Arachidonic acid metabolism: 1, 2
- D-Arginine and D-ornithine metabolism: 1, 2
- Cyanoamino acid metabolism: 1, 3
- Lipoate metabolism: 1, 2
- Carbon fixation in photosynthetic organisms: 1, 1
- Isoquinoline alkaloid biosynthesis: 1, 1